2-methylcitrate cycle II in an organism or community that the file does not name
Subsystem of SGB_006 (petemeng/metagenomics-best-practices), a genome-scale metabolic model of an organism or community that the file does not name. It holds 7 reactions and 7 genes.

- Methylisocitrate <=> Pyruvate + Succinate in the cytosol. (2S,3R)-3-hydroxybutane-1,2,3-tricarboxylate pyruvate-lyase (succinate-forming) (EC 4.1.3.30), encoded by SGB_006__k141_11221_3 or SGB_006__k141_29784_2 or SGB_006__k141_8032_2.
- 2-Methylcitrate <=> Pyruvate + Succinate in the cytosol. methyisocitrate lyase, mitochondrial (EC 4.1.3.30), encoded by SGB_006__k141_11221_3 or SGB_006__k141_29784_2 or SGB_006__k141_8032_2.
- ATP + CoA + Propionate => PPi + H+ + AMP + Propionyl-CoA in the cytosol. Propanoate:CoA ligase (AMP-forming) (EC 6.2.1.17), encoded by SGB_006__k141_45907_3 or SGB_006__k141_55120_1.
- H2O + Oxaloacetate + Propionyl-CoA => H+ + CoA + 2-Methylcitrate in the cytosol. propanoyl-CoA:oxaloacetate C-propanoyltransferase (thioester-hydrolysing, 1-carboxyethyl-forming) (EC 2.3.3.5), encoded by SGB_006__k141_11221_2.
- ATP + Propionate => PPi + Propionyladenylate in the cytosol. ATP:propanoate adenylyltransferase (EC 6.2.1.17), encoded by SGB_006__k141_45907_3 or SGB_006__k141_55120_1.
- CoA + Propionyladenylate => H+ + AMP + Propionyl-CoA in the cytosol. Propionyladenylate:CoA propionyltransferase (EC 6.2.1.17), encoded by SGB_006__k141_45907_3 or SGB_006__k141_55120_1.
- Methylisocitrate <=> H2O + cis-2-Methylaconitate in the cytosol. (2S,3R)-3-Hydroxybutane-1,2,3-tricarboxylate hydro-lyase (EC 4.2.1.99), encoded by SGB_006__k141_23660_2.

Genes: SGB_006__k141_11221_3, SGB_006__k141_29784_2, SGB_006__k141_8032_2, SGB_006__k141_45907_3, SGB_006__k141_55120_1, SGB_006__k141_11221_2, SGB_006__k141_23660_2